One subsystem of Path2Models BMID000000140746, a genome-scale metabolic model of Citrobacter rodentium (strain ICC168): 29 reactions and 34 genes.
The model assigns no subsystems; reactions are grouped by the KEGG pathway of their KEGG reaction, so a group may be only a fragment of its pathway. Arrows are two-way because the pipeline did not curate directions.

1. 4-(2-carboxyphenyl)-4-oxobutanoyl-CoA dehydratase (cyclizing), EC 4.1.3.36
   H2O + 1,4-dihydroxy-2-naphthoyl-CoA(4-) <-> H(+) + 4-(2'-carboxyphenyl)-4-oxobutyryl-CoA  (intracellular)
   Genes: ROD_26691 or MetaCyc_GJIG_2699_MONOMER
   KEGG R07263

2. O-Succinylbenzoate:CoA ligase (AMP-forming), EC 6.2.1.26
   diphosphate(3-) + AMP + 4-(2'-carboxyphenyl)-4-oxobutyryl-CoA <-> CoA + 2-succinatobenzoate + ATP  (intracellular)
   Genes: ROD_26671 or MetaCyc_GJIG_2697_MONOMER
   KEGG R04030

3. (1R,6R)-6-hydroxy-2-succinylcyclohexa-2,4-diene-1-carboxylate hydrolyase (2-succinylbenzoate-forming), EC 4.2.1.113
   2-succinatobenzoate + H2O <-> (1R,6R)-2-(3-carboxylatopropanoyl)-6-hydroxycyclohexa-2,4-diene-1-carboxylate  (intracellular)
   Genes: ROD_26681 or MetaCyc_GJIG_2698_MONOMER
   KEGG R04031

4. 2-succinyl-6-hydroxy-2,4-cyclohexadiene-1-carboxylate synthase, EC 4.2.99.20
   (1R,6R)-2-(3-carboxylatopropanoyl)-6-hydroxycyclohexa-2,4-diene-1-carboxylate + pyruvate <-> 2-succinyl-5-enolpyruvyl-6-hydroxy-3-cyclohexene-1-carboxylate  (intracellular)
   Genes: ROD_26701 or MetaCyc_GJIG_2700_MONOMER
   KEGG R08166

5. 2-succinyl-5-enolpyruvyl-6-hydroxy-3-cyclohexene-1-carboxylate synthase, EC 2.2.1.9
   H(+) + 2-oxoglutarate + isochorismate(2-) <-> CO(2) + 2-succinyl-5-enolpyruvyl-6-hydroxy-3-cyclohexene-1-carboxylate  (intracellular)
   Genes: ROD_26711 or MetaCyc_GJIG_2701_MONOMER
   KEGG R08165

6. 4-hydroxy-3-polyprenylbenzoate carboxy-lyase, EC 4.1.1.-
   H(+) + 4-Hydroxy-3-polyprenylbenzoate <-> CO(2) + 2-Polyprenylphenol  (intracellular)
   Genes: ROD_27191 or ROD_30701 or ROD_39131
   KEGG R04985

7. 2-polyprenylphenol,NADPH:oxygen oxidoreductase (6-hydroxylating)
   H2O + NADP(+) + 2-Polyprenyl-6-hydroxyphenol <-> H(+) + dioxygen + 2-Polyprenylphenol + NADPH  (intracellular)
   Genes: ROD_39191
   KEGG R08768

8. R04987, EC 1.14.13.-
   3-(all-trans-octaprenyl)benzene-1,2-diol + H2O + NADP(+) <-> H(+) + 2-octaprenylphenol + dioxygen + NADPH  (intracellular)
   Genes: ROD_39191 or MetaCyc_GJIG_3959_MONOMER
   KEGG R04987

9. 3-octaprenyl-4-hydroxybenzoate carboxy-lyase, EC 4.1.1.-
   H(+) + 4-hydroxy-3-octaprenylbenzoate <-> CO(2) + 2-octaprenylphenol  (intracellular)
   Genes: ROD_27191 or ROD_30701 or ROD_39131 or MetaCyc_GJIG_2749_MONOMER or MetaCyc_GJIG_3953_MONOMER
   KEGG R04986

10. all-trans-polyprenyl diphosphate:1,4-dihydroxy-2-naphthoate polyprenyltransferase, EC 2.5.1.74
   1,4-dihydroxy-2-naphthoate + all-trans-Octaprenyl diphosphate <-> diphosphate(3-) + CO(2) + 2-Demethylmenaquinone  (intracellular)
   Genes: ROD_38161
   KEGG R05617

11. S-adenosyl-L-methione:demethylmenaquinone methyltransferase, EC 2.1.1.163
   H(+) + S-adenosyl-L-homocysteine + Menaquinone <-> S-adenosyl-L-methionine + 2-Demethylmenaquinone  (intracellular)
   Genes: ROD_39211
   KEGG R04993

12. S-adenosyl-L-methionine:3-polyprenylcatechol 1-O-methyltransferase, EC 2.1.1.222
   H(+) + S-adenosyl-L-homocysteine + 2-Polyprenyl-6-methoxyphenol <-> S-adenosyl-L-methionine + 2-Polyprenyl-6-hydroxyphenol  (intracellular)
   Genes: ROD_23541
   KEGG R08769

13. S-adenosyl-L-methionine:3-(all-trans-octaprenyl)benzene-1,2-diol 2-O-methyltransferase, EC 2.1.1.222, 2.1.1.64
   H(+) + 2-methoxy-6-(all-trans-octaprenyl)phenol + S-adenosyl-L-homocysteine <-> S-adenosyl-L-methionine + 3-(all-trans-octaprenyl)benzene-1,2-diol  (intracellular)
   Genes: ROD_23541 or MetaCyc_GJIG_2380_MONOMER
   KEGG R04988

14. R08781, EC 2.1.1.114, 2.1.1.64
   S-adenosyl-L-homocysteine + Ubiquinone <-> S-adenosyl-L-methionine + 2-Polyprenyl-3-methyl-5-hydroxy-6-methoxy-1,4-benzoquinone  (intracellular)
   Genes: ROD_23541
   KEGG R08781

15. R08775, EC 1.14.13.-
   H2O + NADP(+) + 2-Polyprenyl-3-methyl-5-hydroxy-6-methoxy-1,4-benzoquinone <-> H(+) + dioxygen + NADPH + 2-Polyprenyl-3-methyl-6-methoxy-1,4-benzoquinone  (intracellular)
   Genes: ROD_06751
   KEGG R08775

16. R08774, EC 2.1.1.201
   S-adenosyl-L-homocysteine + 2-Polyprenyl-3-methyl-6-methoxy-1,4-benzoquinone <-> S-adenosyl-L-methionine + 2-Polyprenyl-6-methoxy-1,4-benzoquinone  (intracellular)
   Genes: ROD_39211
   KEGG R08774

17. R08773, EC 1.14.13.-
   H2O + 2-Polyprenyl-6-methoxy-1,4-benzoquinone <-> dioxygen + 2-Polyprenyl-6-methoxyphenol  (intracellular)
   Genes: ROD_49261
   KEGG R08773

18. R04989, EC 1.14.13.-
   2-methoxy-6-(all-trans-octaprenyl)phenol + dioxygen + NADPH <-> 6-methoxy-2-octaprenyl-1,4-benzoquinone + H2O + NADP(+)  (intracellular)
   Genes: ROD_49261
   KEGG R04989

19. methyltransferase, EC 2.1.1.163, 2.1.1.201
   H(+) + S-adenosyl-L-homocysteine + 2-Octaprenyl-3-methyl-6-methoxy-1,4-benzoquinone <-> S-adenosyl-L-methionine + 6-methoxy-2-octaprenyl-1,4-benzoquinone  (intracellular)
   Genes: ROD_39211
   KEGG R04990

20. R05614, EC 2.1.1.64
   H(+) + S-adenosyl-L-homocysteine + Ubiquinone-8 <-> S-adenosyl-L-methionine + 5-hydroxy-6-methoxy-3-methyl-2-octaprenyl-1,4-benzoquinone  (intracellular)
   Genes: ROD_23541
   KEGG R05614

21. 2-Octaprenyl-3-methyl-6-methoxy-1,4-benzoquinone ,NADPH2:oxygen oxidoreductase, EC 1.14.13.-
   H2O + NADP(+) + 5-hydroxy-6-methoxy-3-methyl-2-octaprenyl-1,4-benzoquinone <-> H(+) + dioxygen + NADPH + 2-Octaprenyl-3-methyl-6-methoxy-1,4-benzoquinone  (intracellular)
   Genes: ROD_06751
   KEGG R06146

22. R06859, EC 2.1.1.163
   H(+) + Phylloquinone + S-adenosyl-L-homocysteine <-> S-adenosyl-L-methionine + demethylphylloquinone  (intracellular)
   Genes: ROD_39211
   KEGG R06859

23. R06858, EC 2.5.1.-
   1,4-dihydroxy-2-naphthoate + Phytyl diphosphate <-> diphosphate(3-) + CO(2) + demethylphylloquinone  (intracellular)
   Genes: ROD_38161
   KEGG R06858

24. Polyisopentenylpyrolinate:4-hydroxybenzoate nonaprenyltransferase, EC 2.5.1.-, 2.5.1.39
   H(+) + diphosphate(3-) + 4-Hydroxy-3-polyprenylbenzoate <-> 4-hydroxybenzoate + all-trans-Polyprenyl diphosphate  (intracellular)
   Genes: ROD_37061
   KEGG R05000

25. chorismate pyruvate-lyase (4-hydroxybenzoate-forming), EC 4.1.3.40
   4-hydroxybenzoate + pyruvate <-> chorismate(2-)  (intracellular)
   Genes: ROD_37071 or MetaCyc_GJIG_3726_MONOMER
   KEGG R01302

26. chorismate hydroxymutase, EC 5.4.4.2, 5.4.99.6
   chorismate(2-) <-> isochorismate(2-)  (intracellular)
   Genes: ROD_06021 or ROD_26721 or MetaCyc_GJIG_614_MONOMER or MetaCyc_GJIG_2702_MONOMER
   KEGG R01717

27. all-trans-octaprenyl-diphosphate:4-hydroxybenzoate 3-octaprenyltransferase, EC 2.5.1.-, 2.5.1.39
   4-hydroxybenzoate + all-trans-Octaprenyl diphosphate <-> diphosphate(3-) + 4-hydroxy-3-octaprenylbenzoate  (intracellular)
   Genes: ROD_37061 or MetaCyc_GJIG_3725_MONOMER
   KEGG R05615

28. L-tyrosine:2-oxoglutarate aminotransferase, EC 2.6.1.1, 2.6.1.5, 2.6.1.57, 2.6.1.9
   2-oxoglutarate + L-tyrosine zwitterion <-> 3-(4-hydroxyphenyl)pyruvate + L-glutamate  (intracellular)
   Genes: ROD_09971 or ROD_21591 or ROD_36371
   KEGG R00734

29. 1,4-dihydroxy-2-naphthoyl-CoA hydrolase, EC 3.1.2.28
   H2O + 1,4-dihydroxy-2-naphthoyl-CoA(4-) <-> H(+) + CoA + 1,4-dihydroxy-2-naphthoate  (intracellular)
   KEGG R07262

Genes: ROD_26701, MetaCyc_GJIG_2700_MONOMER, ROD_26691, MetaCyc_GJIG_2699_MONOMER, ROD_26671, MetaCyc_GJIG_2697_MONOMER, ROD_26681, MetaCyc_GJIG_2698_MONOMER, ROD_26711, MetaCyc_GJIG_2701_MONOMER, ROD_23541, MetaCyc_GJIG_2380_MONOMER, ROD_39191, MetaCyc_GJIG_3959_MONOMER, ROD_27191, ROD_30701, ROD_39131, MetaCyc_GJIG_2749_MONOMER, MetaCyc_GJIG_3953_MONOMER, ROD_37071, MetaCyc_GJIG_3726_MONOMER, ROD_06021, ROD_26721, MetaCyc_GJIG_614_MONOMER, MetaCyc_GJIG_2702_MONOMER, ROD_37061, MetaCyc_GJIG_3725_MONOMER, ROD_39211, ROD_38161, ROD_49261, ROD_06751, ROD_09971, ROD_21591, ROD_36371

Subsystem: Ubiquinone and other terpenoid-quinone biosynthesis